One subsystem of Shewanella_baltica_S5_bc05__testmultiplegenomes_RAST_fbamodel_SEED_model (TheMEMOLab/SalmonMicrobialGenomeAtlas_SMGA), a genome-scale metabolic model of Shewanella baltica: 6 reactions and 9 genes.
The model file names no subsystems; reactions are grouped by the subsystem or pathway that their identifiers have in BiGG, VMH, KEGG or MetaCyc, so a group may be only a fragment of its pathway.

1. UDPglucose 4-epimerase, EC 5.1.3.2
   UDP-glucose <=> UDP-galactose  (cytosol_0)
   Genes: Shewanella_baltica_S5_bc05__testmultiplegenomes.RAST.CDS.1504 or Shewanella_baltica_S5_bc05__testmultiplegenomes.RAST.CDS.3033 or Shewanella_baltica_S5_bc05__testmultiplegenomes.RAST.CDS.1020 or Shewanella_baltica_S5_bc05__testmultiplegenomes.RAST.CDS.3031

2. UDPglucose:alpha-D-galactose-1-phosphate uridylyltransferase, EC 2.7.7.12
   UDP-glucose + D-Galactose 1-phosphate <=> UDP-galactose + Glucose-1-phosphate  (cytosol_0)
   Genes: Shewanella_baltica_S5_bc05__testmultiplegenomes.RAST.CDS.1017

3. Protein-N(pai)-phosphohistidine:sugar N(pai)-phosphotransferase, EC 2.7.1.69
   Dulcose + Protein N-pros-phosphohistidine <=> Galactitol 1-phosphate + Protein histidine  (cytosol_0)
   Genes: Shewanella_baltica_S5_bc05__testmultiplegenomes.RAST.CDS.2692

4. N-Acetyl-D-galactosamine 6-phosphate amidohydrolase, EC 3.5.1.25
   H2O + N-Acetyl-D-galactosamine 6-phosphate <=> Acetate + D-Galactosamine 6-phosphate  (cytosol_0)
   Genes: Shewanella_baltica_S5_bc05__testmultiplegenomes.RAST.CDS.3348

5. ATP:D-galactose 1-phosphotransferase, EC 2.7.1.6
   ATP + Galactose => ADP + H+ + D-Galactose 1-phosphate  (cytosol_0)
   Genes: Shewanella_baltica_S5_bc05__testmultiplegenomes.RAST.CDS.3909 or Shewanella_baltica_S5_bc05__testmultiplegenomes.RAST.CDS.1018

6. UTP alpha D galactose 1 phosphate uridylyltransferase, EC 2.7.7.10
   UTP + D-Galactose 1-phosphate => PPi + UDP-galactose  (cytosol_0)
   Genes: Shewanella_baltica_S5_bc05__testmultiplegenomes.RAST.CDS.1017

Subsystem: Galactose metabolism